Thiamine metabolism in an organism or community that the file does not name
Subsystem of yli (kcorreia/cobrapy), a genome-scale metabolic model of an organism or community that the file does not name. It holds 10 reactions.

1. ATP:thiamine diphosphotransferase
   ATP + Thiamin => AMP + H+ + Thiamine diphosphate  (cytosol)

2. ATP:thiamine-diphosphate phosphotransferase
   ATP + Thiamine diphosphate => ADP + Thiamin triphosphate  (cytosol)

3. NO NAME
   5-amino-1-(5-phospho-D-ribosyl)imidazole + 1.5 O2 => 4-Amino-5-hydroxymethyl-2-methylpyrimidine + 2 CO2 + H2O + Phosphate  (cytosol)

4. ATP:4-amino-5-hydroxymethyl-2-methylpyrimidine 5-phosphotransferase
   4-Amino-5-hydroxymethyl-2-methylpyrimidine + ATP => 4-Amino-2-methyl-5-phosphomethylpyrimidine + ADP + H+  (cytosol)

5. ATP:4-amino-2-methyl-5-phosphomethylpyrimidine phosphotransferase
   4-Amino-2-methyl-5-phosphomethylpyrimidine + ATP => 2-Methyl-4-amino-5-hydroxymethylpyrimidine diphosphate + ADP  (cytosol)

6. 2-methyl-4-amino-5-hydroxymethylpyrimidine-diphosphate:4-methyl-5-(2-phosphoethyl)-thiazole 2-methyl-4-aminopyridine-5-methenyltransferase
   2-Methyl-4-amino-5-hydroxymethylpyrimidine diphosphate + 4-Methyl-5-(2-phosphoethyl)-thiazole + H+ => Diphosphate + Thiamin monophosphate  (cytosol)

7. ATP:thiamin-phosphate phosphotransferase
   ATP + Thiamin monophosphate => ADP + Thiamine diphosphate  (cytosol)

8. NO NAME
   Glyceraldehyde 3-phosphate + Hydrogen sulfide + Ammonium + Pyruvate => 4-Methyl-5-(2-hydroxyethyl)-thiazole + 2 Hydrogen peroxide + Phosphate  (cytosol)

9. ATP:4-methyl-5-(2-hydroxyethyl)-thiazole 2-phosphotransferase
   4-Methyl-5-(2-hydroxyethyl)-thiazole + ATP => 4-Methyl-5-(2-phosphoethyl)-thiazole + ADP + H+  (cytosol)

10. Thiamin hydrolase
   H2O + Thiamin => 4-Amino-5-hydroxymethyl-2-methylpyrimidine + 4-Methyl-5-(2-hydroxyethyl)-thiazole + H+  (cytosol)